Carotenoid biosynthesis - Bacillus sp. SB49
KEGG pathway basb00906
Organism: Bacillus sp. SB49 (Prokaryotes > Bacteria > Bacilli > Bacillus)
Projected from a reference pathway through KEGG orthologs, so not all of it need apply to this organism.
Class: Metabolism > Metabolism of terpenoids and polyketides

## Lycopene biosynthesis, geranylgeranyl-PP => lycopene (module M00097, complete in this genome)
(1) Geranylgeranyl diphosphate => Prephytoene diphosphate. 2 Geranylgeranyl diphosphate <=> Diphosphate + Prephytoene diphosphate (R02065, EC 2.5.1.32). Catalysed by 15-cis-phytoene synthase: M662_08105.
(2) Prephytoene diphosphate => 15-cis-Phytoene. Prephytoene diphosphate <=> Diphosphate + 15-cis-Phytoene (R04218, EC 2.5.1.32). Catalysed by 15-cis-phytoene synthase: M662_08105.
(3) 15-cis-Phytoene => 15,9'-dicis-Phytofluene. Reaction R09653. No gene is listed for this step.
(4) 15,9'-dicis-Phytofluene => 9,15,9'-tricis-zeta-Carotene. Reaction R09654. No gene is listed for this step.
(5) 9,15,9'-tricis-zeta-Carotene => 9,9'-dicis-zeta-Carotene. Reaction R09655. No gene is listed for this step.
(6) 9,9'-dicis-zeta-Carotene => 7,9,9'-tricis-Neurosporene. Reaction R09656. No gene is listed for this step.
(7) 7,9,9'-tricis-Neurosporene => 7,9,7',9'-tetracis-Lycopene. Reaction R09658. No gene is listed for this step.
(8) 7,9,7',9'-tetracis-Lycopene => Lycopene. Reaction R07512. No gene is listed for this step.
(9) From the product of step 2: 15-cis-Phytoene => all-trans-Phytofluene. 15-cis-Phytoene + Acceptor <=> all-trans-Phytofluene + Reduced acceptor (R09692, EC 1.3.99.28, 1.3.99.29, 1.3.99.31). Catalysed by phytoene desaturase: crtI (M662_08095), crtI (M662_08100), crtI (M662_08135).
(10) all-trans-Phytofluene => all-trans-zeta-Carotene. all-trans-Phytofluene + Acceptor <=> all-trans-zeta-Carotene + Reduced acceptor (R04787, EC 1.3.99.28, 1.3.99.29, 1.3.99.31). Catalysed by phytoene desaturase: crtI.
(11) all-trans-zeta-Carotene => all-trans-Neurosporene. all-trans-zeta-Carotene + Reduced acceptor + Oxygen <=> all-trans-Neurosporene + 2 H2O + Acceptor (R04798, EC 1.3.99.26, 1.3.99.28, 1.3.99.31). Catalysed by phytoene desaturase: crtI.
(12) all-trans-Neurosporene => Lycopene. all-trans-Neurosporene + Reduced acceptor + Oxygen <=> Lycopene + Acceptor + 2 H2O (R04800, EC 1.3.99.26, 1.3.99.31). Catalysed by phytoene desaturase: crtI.

## Further reactions
* 4,4'-Diaponeurosporen-4-al => 4,4'-Diaponeurosporenic acid. 4,4'-Diaponeurosporen-4-al + Reduced acceptor + Oxygen <=> 4,4'-Diaponeurosporenic acid + Acceptor + H2O (R09728, EC 1.2.99.-). Catalysed by diapolycopene oxygenase: crtI (M662_01790).
* Prephytoene diphosphate => 15-cis-Phytoene. Prephytoene diphosphate <=> all-trans-Phytoene + Diphosphate (R07270, EC 2.5.1.32). Catalysed by 15-cis-phytoene synthase: M662_08105.
* 4,4'-Diaponeurosporene => 4,4'-Diaponeurosporenic acid. 4,4'-Diaponeurosporene + 3 Reduced acceptor + 3 Oxygen <=> 4,4'-Diaponeurosporenic acid + 3 Acceptor + 4 H2O (R07654). Catalysed by diapolycopene oxygenase: crtI.
* 4,4'-Diapolycopene => 4,4'-Diapolycopenedial. 4,4'-Diapolycopene + 4 Reduced acceptor + 4 Oxygen <=> 4,4'-Diapolycopenedial + 4 Acceptor + 6 H2O (R09671, EC 1.14.99.44). Catalysed by diapolycopene oxygenase: crtI.

## Modules complete in this genome
* Lycopene biosynthesis, geranylgeranyl-PP => lycopene (M00097)
